One subsystem of 1951451.0 (lanl/friendlyNets), a genome-scale metabolic model of Atopobiaceae bacterium UBA1025: 16 reactions and 14 genes.
The model file names no subsystems; reactions are grouped by the subsystem or pathway that their identifiers have in BiGG, VMH, KEGG or MetaCyc, so a group may be only a fragment of its pathway.

- H2O + NAD → AMP + 2 H+ + Nicotinamide ribonucleotide in the cytosol. NAD+ phosphohydrolase (EC 3.6.1.22, 3.6.1.9), encoded by MCR4870534.1.
- Nicotinamide ribonucleotide + H2O → N-Ribosylnicotinamide + Phosphate in the cytosol. Nicotinamide ribonucleotide phosphohydrolase (EC 3.1.3.5), encoded by MCR4869904.1.
- Phosphate + N-Ribosylnicotinamide ⇌ H+ + Nicotinamide + Ribose 1-phosphate in the cytosol. N-Ribosylnicotinamide:orthophosphate ribosyltransferase (EC 2.4.2.1), encoded by MCR4871747.1 or MCR4869814.1 or MCR4870322.1 or MCR4871049.1.
- Nicotinamide + H2O → Niacin + NH3 in the cytosol. Nicotinamide amidohydrolase (EC 3.5.1.19, 3.5.1.4), encoded by MCR4871587.1.
- H2O + ATP + PRPP + Niacin → ADP + Phosphate + PPi + H+ + Nicotinate ribonucleotide in the cytosol. nicotinic acid mononucleotide pyrophosphorylase (EC 2.4.2.11, 6.3.4.21), encoded by MCR4871246.1.
- Nicotinate ribonucleotide + H2O → Nicotinate D-ribonucleoside + Phosphate in the cytosol. Nicotinate D-ribonucleotide phosphohydrolase (EC 3.1.3.5), encoded by MCR4869904.1 or MCR4870756.1.
- Phosphate + Nicotinate D-ribonucleoside ⇌ H+ + Niacin + Ribose 1-phosphate in the cytosol. Nicotinate D-ribonucleoside:orthophosphate ribosyltransferase (EC 2.4.2.1), encoded by MCR4871747.1 or MCR4869814.1 or MCR4870322.1 or MCR4871049.1.
- PPi + Nicotinate ribonucleotide ⇌ PRPP + Niacin in the cytosol. Nicotinate D-ribonucleotide:diphosphate phosphoribosyltransferase (EC 2.4.2.11), encoded by MCR4871246.1.
- H+ + PRPP + Quinolinate → CO2 + PPi + Nicotinate ribonucleotide in the cytosol. Nicotinate-nucleotide:pyrophosphate phosphoribosyltransferase (carboxylating) (EC 2.4.2.19), no gene assigned.
- H2O + Nicotinamide ribonucleotide ⇌ NH3 + Nicotinate ribonucleotide in the cytosol. Nicotinamide-D-ribonucleotide amidohydrolase (EC 3.5.1.42), encoded by MCR4870779.1.
- ATP + Nicotinate ribonucleotide ⇌ Deamido-NAD + PPi in the cytosol. ATP:nicotinamide-nucleotide adenylyltransferase (EC 2.7.7.1, 2.7.7.18), encoded by MCR4870303.1.
- ATP + NH3 + Deamido-NAD → NAD + PPi + AMP + 2 H+ in the cytosol. deamido-NAD+:ammonia ligase (AMP-forming) (EC 6.3.1.5, 6.3.5.1), encoded by MCR4870209.1 or MCR4870212.1.
- ATP + Nicotinamide ribonucleotide → NAD + PPi in the cytosol. ATP:nicotinamide-nucleotide adenylyltransferase (EC 2.7.7.1, 2.7.7.18), encoded by MCR4870303.1.
- ATP + NAD → NADP + ADP + H+ in the cytosol. ATP:NAD+ 2'-phosphotransferase (EC 2.7.1.23), encoded by MCR4871101.1.
- NADP + L-Aspartate → NADPH + 2 H+ + Iminoaspartate in the cytosol. L-aspartate:NADP+ oxidoreductase (deaminating) (EC 1.4.1.21), no gene assigned.
- Iminoaspartate + Glycerone-phosphate → 2 H2O + Phosphate + Quinolinate in the cytosol. glycerone phosphate:iminosuccinate alkyltransferase (cyclizing) (EC 2.5.1.72), no gene assigned.

Subsystem: Nicotinate and nicotinamide metabolism